Reactions with no subsystem in an organism or community that the file does not name (part 38 of 106)
Subsystem of modelKMX_PHO (edkerk/pcSecYeastSpecies), a genome-scale metabolic model of an organism or community that the file does not name. It holds 17128 reactions and 738 genes.

8309. r_KLMA_10231_SP_degradation
   24 ATP + 24 H2O + KLMA 10231 sp → 24 H+ + 24 ADP + 24 phosphate + L-glycine + 2 L-serine + L-aspartate + L-alanine + L-threonine + L-tryptophan + L-methionine + 7 L-leucine + L-valine + L-proline + L-phenylalanine + L-tyrosine  (cytoplasm)

8310. r_KLMA_10234_SP_degradation
   28 ATP + 28 H2O + KLMA 10234 sp → 28 H+ + 28 ADP + 28 phosphate + 3 L-serine + L-glutamine + 2 L-alanine + L-asparagine + L-threonine + L-cysteine + 2 L-methionine + 5 L-leucine + 3 L-valine + L-isoleucine + 2 L-phenylalanine  (cytoplasm)

8311. r_KLMA_10257_SP_degradation
   27 ATP + 27 H2O + KLMA 10257 sp → 27 H+ + 27 ADP + 27 phosphate + L-glycine + 3 L-serine + L-glutamine + L-alanine + L-threonine + L-tryptophan + L-methionine + 2 L-leucine + 4 L-valine + 2 L-isoleucine + L-lysine + 2 L-phenylalanine + L-tyrosine  (cytoplasm)

8312. r_KLMA_10260_SP_degradation
   33 ATP + 33 H2O + KLMA 10260 sp → 33 H+ + 33 ADP + 33 phosphate + 3 L-serine + L-glutamine + 5 L-alanine + L-asparagine + 2 L-arginine + 2 L-tryptophan + L-methionine + 5 L-leucine + 4 L-isoleucine + L-lysine + L-phenylalanine  (cytoplasm)

8313. r_KLMA_10279_subunit_degradation
   673 ATP + 673 H2O + KLMA 10279 subunit → 673 H+ + 673 ADP + 673 phosphate + 34 L-glycine + 34 L-serine + 32 L-glutamate + 16 L-glutamine + 22 L-aspartate + 40 L-alanine + 26 L-asparagine + 20 L-arginine + 38 L-threonine + L-cysteine + 4 L-tryptophan + 8 L-methionine + 50 L-leucine + 40 L-valine + 33 L-isoleucine + 43 L-lysine + 24 L-proline + 10 L-histidine + 25 L-phenylalanine + 19 L-tyrosine  (cytoplasm)

8314. r_KLMA_10289_SP_degradation
   35 ATP + 35 H2O + KLMA 10289 sp → 35 H+ + 35 ADP + 35 phosphate + 2 L-glycine + L-serine + 2 L-glutamate + L-aspartate + L-alanine + L-arginine + L-threonine + L-methionine + 5 L-leucine + 4 L-isoleucine + L-lysine + 2 L-proline + L-histidine + L-phenylalanine + 3 L-tyrosine  (cytoplasm)

8315. r_KLMA_10295_SP_degradation
   27 ATP + 27 H2O + KLMA 10295 sp → 27 H+ + 27 ADP + 27 phosphate + L-glycine + 6 L-serine + 3 L-glutamate + L-asparagine + L-cysteine + L-methionine + L-leucine + L-valine + 2 L-isoleucine + 3 L-lysine + L-proline  (cytoplasm)

8316. r_KLMA_10298_SP_degradation
   27 ATP + 27 H2O + KLMA 10298 sp → 27 H+ + 27 ADP + 27 phosphate + 2 L-glycine + 2 L-serine + L-asparagine + 2 L-threonine + L-methionine + 6 L-leucine + 2 L-valine + 4 L-isoleucine + L-phenylalanine  (cytoplasm)

8317. r_KLMA_10311_SP_degradation
   27 ATP + 27 H2O + KLMA 10311 sp → 27 H+ + 27 ADP + 27 phosphate + 2 L-glycine + L-glutamine + L-aspartate + L-alanine + L-arginine + 2 L-threonine + L-cysteine + L-methionine + L-leucine + 4 L-valine + 4 L-isoleucine + L-lysine + L-phenylalanine  (cytoplasm)

8318. r_KLMA_10336_subunit_degradation
   551 ATP + 551 H2O + KLMA 10336 subunit → 551 H+ + 551 ADP + 551 phosphate + 36 L-glycine + 28 L-serine + 28 L-glutamate + 20 L-glutamine + 26 L-aspartate + 45 L-alanine + 18 L-asparagine + 14 L-arginine + 19 L-threonine + 6 L-cysteine + L-tryptophan + 11 L-methionine + 36 L-leucine + 34 L-valine + 28 L-isoleucine + 36 L-lysine + 9 L-proline + 5 L-histidine + 14 L-phenylalanine + 11 L-tyrosine  (cytoplasm)

8319. r_KLMA_10350_SP_degradation
   27 ATP + 27 H2O + KLMA 10350 sp → 27 H+ + 27 ADP + 27 phosphate + 3 L-serine + 4 L-alanine + 2 L-arginine + L-cysteine + L-methionine + 5 L-leucine + 4 L-valine + L-phenylalanine  (cytoplasm)

8320. r_KLMA_10353_SP_degradation
   27 ATP + 27 H2O + KLMA 10353 sp → 27 H+ + 27 ADP + 27 phosphate + 2 L-glycine + 2 L-serine + 3 L-aspartate + 2 L-alanine + L-asparagine + L-arginine + L-cysteine + L-methionine + L-leucine + L-valine + 2 L-isoleucine + 2 L-proline + L-histidine + L-phenylalanine  (cytoplasm)

8321. r_KLMA_10370_SP_degradation
   27 ATP + 27 H2O + KLMA 10370 sp → 27 H+ + 27 ADP + 27 phosphate + L-serine + L-glutamine + L-aspartate + L-arginine + L-threonine + L-cysteine + L-tryptophan + L-methionine + 4 L-leucine + 3 L-valine + L-isoleucine + 2 L-lysine + 2 L-phenylalanine + L-tyrosine  (cytoplasm)

8322. r_KLMA_10383_subunit_degradation
   925 ATP + 925 H2O + KLMA 10383 subunit → 925 H+ + 925 ADP + 925 phosphate + 39 L-glycine + 43 L-serine + 73 L-glutamate + 35 L-glutamine + 33 L-aspartate + 34 L-alanine + 41 L-asparagine + 34 L-arginine + 36 L-threonine + 18 L-cysteine + 6 L-tryptophan + 21 L-methionine + 47 L-leucine + 34 L-valine + 40 L-isoleucine + 89 L-lysine + 24 L-proline + 12 L-histidine + 28 L-phenylalanine + 26 L-tyrosine  (cytoplasm)

8323. r_KLMA_10429_subunit_degradation
   893 ATP + 893 H2O + KLMA 10429 subunit → 893 H+ + 893 ADP + 893 phosphate + 41 L-glycine + 46 L-serine + 43 L-glutamate + 23 L-glutamine + 34 L-aspartate + 44 L-alanine + 28 L-asparagine + 41 L-arginine + 51 L-threonine + 9 L-cysteine + 6 L-tryptophan + 13 L-methionine + 75 L-leucine + 47 L-valine + 44 L-isoleucine + 44 L-lysine + 32 L-proline + 17 L-histidine + 24 L-phenylalanine + 26 L-tyrosine  (cytoplasm)

8324. r_KLMA_10437_subunit_degradation
   479 ATP + 479 H2O + KLMA 10437 subunit → 479 H+ + 479 ADP + 479 phosphate + 31 L-glycine + 28 L-serine + 23 L-glutamate + 11 L-glutamine + 22 L-aspartate + 19 L-alanine + 11 L-asparagine + 18 L-arginine + 20 L-threonine + 3 L-cysteine + 5 L-tryptophan + 5 L-methionine + 34 L-leucine + 26 L-valine + 24 L-isoleucine + 29 L-lysine + 19 L-proline + 6 L-histidine + 15 L-phenylalanine + 21 L-tyrosine  (cytoplasm)

8325. r_KLMA_10439_subunit_degradation
   703 ATP + 703 H2O + KLMA 10439 subunit → 703 H+ + 703 ADP + 703 phosphate + 35 L-glycine + 48 L-serine + 29 L-glutamate + 16 L-glutamine + 28 L-aspartate + 21 L-alanine + 38 L-asparagine + 24 L-arginine + 28 L-threonine + 5 L-cysteine + 6 L-tryptophan + 13 L-methionine + 51 L-leucine + 28 L-valine + 33 L-isoleucine + 52 L-lysine + 21 L-proline + 12 L-histidine + 29 L-phenylalanine + 25 L-tyrosine  (cytoplasm)

8326. r_KLMA_10493_subunit_degradation
   604 ATP + 604 H2O + KLMA 10493 subunit → 604 H+ + 604 ADP + 604 phosphate + 33 L-glycine + 46 L-serine + 27 L-glutamate + 13 L-glutamine + 26 L-aspartate + 34 L-alanine + 26 L-asparagine + 17 L-arginine + 26 L-threonine + 5 L-cysteine + 9 L-methionine + 37 L-leucine + 31 L-valine + 35 L-isoleucine + 28 L-lysine + 23 L-proline + 11 L-histidine + 22 L-phenylalanine + 17 L-tyrosine  (cytoplasm)

8327. r_KLMA_10498_SP_degradation
   27 ATP + 27 H2O + KLMA 10498 sp → 27 H+ + 27 ADP + 27 phosphate + 2 L-serine + 2 L-glutamate + L-glutamine + L-aspartate + L-alanine + L-asparagine + L-methionine + L-leucine + 3 L-valine + 3 L-isoleucine + 5 L-proline  (cytoplasm)

8328. r_KLMA_10508_SP_degradation
   33 ATP + 33 H2O + KLMA 10508 sp → 33 H+ + 33 ADP + 33 phosphate + L-glutamine + L-aspartate + L-alanine + L-asparagine + 2 L-tryptophan + 2 L-methionine + 4 L-leucine + 2 L-valine + 3 L-isoleucine + 2 L-lysine + 2 L-proline + L-histidine + 3 L-phenylalanine + L-tyrosine  (cytoplasm)

8329. r_KLMA_10516_SP_degradation
   75 ATP + 75 H2O + KLMA 10516 sp → 75 H+ + 75 ADP + 75 phosphate + 8 L-serine + 3 L-glutamate + 4 L-glutamine + 5 L-aspartate + 6 L-alanine + 7 L-asparagine + L-arginine + 3 L-threonine + 2 L-methionine + 6 L-leucine + 2 L-valine + L-isoleucine + 7 L-lysine + L-proline + L-histidine + L-phenylalanine  (cytoplasm)

8330. r_KLMA_10518_SP_degradation
   22 ATP + 22 H2O + KLMA 10518 sp → 22 H+ + 22 ADP + 22 phosphate + L-glycine + 3 L-serine + 3 L-alanine + L-methionine + 5 L-leucine + L-valine + L-lysine + L-proline + L-tyrosine  (cytoplasm)

8331. r_KLMA_10519_SP_degradation
   27 ATP + 27 H2O + KLMA 10519 sp → 27 H+ + 27 ADP + 27 phosphate + 2 L-glycine + 2 L-serine + 4 L-aspartate + L-alanine + 3 L-asparagine + L-threonine + L-methionine + L-valine + 3 L-isoleucine + 2 L-lysine + L-phenylalanine  (cytoplasm)

8332. r_KLMA_10527_SP_degradation
   27 ATP + 27 H2O + KLMA 10527 sp → 27 H+ + 27 ADP + 27 phosphate + L-serine + L-glutamine + L-aspartate + L-asparagine + 5 L-arginine + 2 L-threonine + L-methionine + 3 L-leucine + L-proline + L-histidine + 2 L-phenylalanine + 2 L-tyrosine  (cytoplasm)

8333. r_KLMA_10545_SP_degradation
   27 ATP + 27 H2O + KLMA 10545 sp → 27 H+ + 27 ADP + 27 phosphate + L-glycine + L-glutamate + L-aspartate + L-alanine + L-asparagine + L-arginine + 2 L-threonine + L-methionine + 4 L-leucine + L-isoleucine + 4 L-lysine + 2 L-phenylalanine + L-tyrosine  (cytoplasm)

8334. r_KLMA_10546_SP_degradation
   27 ATP + 27 H2O + KLMA 10546 sp → 27 H+ + 27 ADP + 27 phosphate + L-glycine + L-serine + 2 L-aspartate + 2 L-arginine + L-threonine + L-methionine + 4 L-leucine + L-valine + 2 L-isoleucine + 4 L-lysine + L-proline + L-phenylalanine  (cytoplasm)

8335. r_KLMA_10547_SP_degradation
   27 ATP + 27 H2O + KLMA 10547 sp → 27 H+ + 27 ADP + 27 phosphate + L-glycine + L-serine + L-glutamine + L-aspartate + 2 L-asparagine + L-arginine + L-threonine + L-methionine + 3 L-leucine + 2 L-isoleucine + 4 L-lysine + L-phenylalanine + 2 L-tyrosine  (cytoplasm)

8336. r_KLMA_10559_SP_degradation
   27 ATP + 27 H2O + KLMA 10559 sp → 27 H+ + 27 ADP + 27 phosphate + L-glycine + 3 L-serine + 2 L-glutamate + 5 L-aspartate + L-methionine + 3 L-leucine + L-valine + 2 L-proline + 3 L-phenylalanine  (cytoplasm)

8337. r_KLMA_10564_subunit_degradation
   575 ATP + 575 H2O + KLMA 10564 subunit → 575 H+ + 575 ADP + 575 phosphate + 27 L-glycine + 24 L-serine + 33 L-glutamate + 21 L-glutamine + 26 L-aspartate + 8 L-alanine + 22 L-asparagine + 24 L-arginine + 33 L-threonine + 10 L-cysteine + 8 L-tryptophan + 11 L-methionine + 51 L-leucine + 31 L-valine + 20 L-isoleucine + 32 L-lysine + 22 L-proline + 9 L-histidine + 20 L-phenylalanine + 12 L-tyrosine  (cytoplasm)

8338. r_KLMA_10581_subunit_degradation
   399 ATP + 399 H2O + KLMA 10581 subunit → 399 H+ + 399 ADP + 399 phosphate + 22 L-glycine + 21 L-serine + 20 L-glutamate + 12 L-glutamine + 15 L-aspartate + 15 L-alanine + 23 L-asparagine + 10 L-arginine + 20 L-threonine + 4 L-cysteine + 3 L-tryptophan + 9 L-methionine + 27 L-leucine + 17 L-valine + 21 L-isoleucine + 23 L-lysine + 9 L-proline + 9 L-histidine + 17 L-phenylalanine + 11 L-tyrosine  (cytoplasm)

8339. r_KLMA_10598_SP_degradation
   27 ATP + 27 H2O + KLMA 10598 sp → 27 H+ + 27 ADP + 27 phosphate + L-glycine + L-aspartate + L-cysteine + L-tryptophan + 3 L-methionine + L-leucine + 3 L-valine + 2 L-isoleucine + L-lysine + 2 L-phenylalanine + 5 L-tyrosine  (cytoplasm)

8340. r_KLMA_10599_SP_degradation
   27 ATP + 27 H2O + KLMA 10599 sp → 27 H+ + 27 ADP + 27 phosphate + 2 L-serine + 2 L-glutamate + 2 L-aspartate + L-asparagine + L-arginine + L-threonine + L-methionine + 2 L-leucine + 2 L-valine + 3 L-isoleucine + 4 L-proline  (cytoplasm)

8341. r_KLMA_10621_subunit_degradation
   769 ATP + 769 H2O + KLMA 10621 subunit → 769 H+ + 769 ADP + 769 phosphate + 42 L-glycine + 50 L-serine + 40 L-glutamate + 14 L-glutamine + 37 L-aspartate + 48 L-alanine + 25 L-asparagine + 25 L-arginine + 26 L-threonine + 11 L-cysteine + 4 L-tryptophan + 13 L-methionine + 56 L-leucine + 43 L-valine + 38 L-isoleucine + 51 L-lysine + 28 L-proline + 9 L-histidine + 19 L-phenylalanine + 14 L-tyrosine  (cytoplasm)

8342. r_KLMA_10626_subunit_degradation
   599 ATP + 599 H2O + KLMA 10626 subunit → 599 H+ + 599 ADP + 599 phosphate + 20 L-glycine + 36 L-serine + 30 L-glutamate + 18 L-glutamine + 32 L-aspartate + 15 L-alanine + 23 L-asparagine + 24 L-arginine + 25 L-threonine + 9 L-cysteine + 5 L-tryptophan + 12 L-methionine + 34 L-leucine + 29 L-valine + 29 L-isoleucine + 41 L-lysine + 22 L-proline + 16 L-histidine + 27 L-phenylalanine + 15 L-tyrosine  (cytoplasm)

8343. r_KLMA_10635_SP_degradation
   27 ATP + 27 H2O + KLMA 10635 sp → 27 H+ + 27 ADP + 27 phosphate + L-glycine + 3 L-serine + L-glutamate + L-glutamine + 3 L-aspartate + 2 L-asparagine + 2 L-threonine + L-methionine + L-valine + 2 L-isoleucine + 2 L-lysine + L-proline + L-histidine  (cytoplasm)

8344. r_KLMA_10640_subunit_degradation
   509 ATP + 509 H2O + KLMA 10640 subunit → 509 H+ + 509 ADP + 509 phosphate + 29 L-glycine + 31 L-serine + 23 L-glutamate + 13 L-glutamine + 25 L-aspartate + 27 L-alanine + 13 L-asparagine + 20 L-arginine + 21 L-threonine + 9 L-cysteine + 6 L-tryptophan + 10 L-methionine + 33 L-leucine + 29 L-valine + 22 L-isoleucine + 18 L-lysine + 16 L-proline + 10 L-histidine + 25 L-phenylalanine + 13 L-tyrosine  (cytoplasm)

8345. r_KLMA_10649_SP_degradation
   27 ATP + 27 H2O + KLMA 10649 sp → 27 H+ + 27 ADP + 27 phosphate + L-glycine + 4 L-serine + 5 L-alanine + 2 L-arginine + 2 L-threonine + L-methionine + L-leucine + 2 L-lysine + L-histidine + 2 L-tyrosine  (cytoplasm)

8346. r_KLMA_10656_SP_degradation
   27 ATP + 27 H2O + KLMA 10656 sp → 27 H+ + 27 ADP + 27 phosphate + 4 L-serine + L-glutamate + L-glutamine + 3 L-aspartate + L-alanine + L-asparagine + 2 L-arginine + L-threonine + L-methionine + L-leucine + L-isoleucine + L-lysine + L-phenylalanine + 2 L-tyrosine  (cytoplasm)

8347. r_KLMA_10658_SP_degradation
   27 ATP + 27 H2O + KLMA 10658 sp → 27 H+ + 27 ADP + 27 phosphate + L-serine + 4 L-glutamate + L-glutamine + L-alanine + L-asparagine + 2 L-arginine + L-methionine + 3 L-valine + L-isoleucine + 4 L-proline + 2 L-phenylalanine  (cytoplasm)

8348. r_KLMA_10684_SP_degradation
   27 ATP + 27 H2O + KLMA 10684 sp → 27 H+ + 27 ADP + 27 phosphate + 2 L-glycine + 4 L-serine + L-glutamate + 2 L-aspartate + L-alanine + L-asparagine + L-arginine + L-threonine + L-cysteine + 2 L-tryptophan + L-methionine + 3 L-valine + L-proline  (cytoplasm)

8349. r_KLMA_10692_subunit_degradation
   492 ATP + 492 H2O + KLMA 10692 subunit → 492 H+ + 492 ADP + 492 phosphate + 17 L-glycine + 32 L-serine + 16 L-glutamate + 15 L-glutamine + 26 L-aspartate + 23 L-alanine + 21 L-asparagine + 18 L-arginine + 27 L-threonine + L-cysteine + 3 L-tryptophan + 9 L-methionine + 31 L-leucine + 24 L-valine + 27 L-isoleucine + 32 L-lysine + 19 L-proline + 9 L-histidine + 15 L-phenylalanine + 15 L-tyrosine  (cytoplasm)

8350. r_KLMA_10695_subunit_degradation
   707 ATP + 707 H2O + KLMA 10695 subunit → 707 H+ + 707 ADP + 707 phosphate + 30 L-glycine + 41 L-serine + 26 L-glutamate + 22 L-glutamine + 27 L-aspartate + 48 L-alanine + 23 L-asparagine + 24 L-arginine + 39 L-threonine + 3 L-cysteine + 7 L-tryptophan + 10 L-methionine + 58 L-leucine + 43 L-valine + 25 L-isoleucine + 39 L-lysine + 30 L-proline + 6 L-histidine + 23 L-phenylalanine + 21 L-tyrosine  (cytoplasm)

8351. r_KLMA_10707_SP_degradation
   27 ATP + 27 H2O + KLMA 10707 sp → 27 H+ + 27 ADP + 27 phosphate + 2 L-glycine + 4 L-serine + L-alanine + L-asparagine + L-arginine + 2 L-threonine + L-methionine + 3 L-leucine + 2 L-valine + L-isoleucine + 2 L-lysine + L-phenylalanine  (cytoplasm)

8352. r_KLMA_10710_SP_degradation
   27 ATP + 27 H2O + KLMA 10710 sp → 27 H+ + 27 ADP + 27 phosphate + 2 L-serine + L-glutamine + 3 L-aspartate + 3 L-alanine + L-threonine + L-methionine + 2 L-leucine + 2 L-valine + 3 L-lysine + 2 L-proline + L-tyrosine  (cytoplasm)

8353. r_KLMA_10712_subunit_degradation
   833 ATP + 833 H2O + KLMA 10712 subunit → 833 H+ + 833 ADP + 833 phosphate + 45 L-glycine + 42 L-serine + 52 L-glutamate + 30 L-glutamine + 40 L-aspartate + 67 L-alanine + 27 L-asparagine + 31 L-arginine + 39 L-threonine + L-tryptophan + 12 L-methionine + 45 L-leucine + 58 L-valine + 43 L-isoleucine + 53 L-lysine + 24 L-proline + 4 L-histidine + 21 L-phenylalanine + 8 L-tyrosine  (cytoplasm)

8354. r_KLMA_10717_SP_degradation
   27 ATP + 27 H2O + KLMA 10717 sp → 27 H+ + 27 ADP + 27 phosphate + 2 L-glycine + L-serine + L-aspartate + 5 L-alanine + 2 L-cysteine + L-methionine + L-leucine + L-valine + 2 L-isoleucine + 2 L-proline + 2 L-phenylalanine + L-tyrosine  (cytoplasm)

8355. r_KLMA_10739_SP_degradation
   27 ATP + 27 H2O + KLMA 10739 sp → 27 H+ + 27 ADP + 27 phosphate + L-serine + L-glutamate + L-glutamine + L-alanine + L-arginine + L-methionine + 3 L-leucine + L-valine + 6 L-lysine + 2 L-proline + L-histidine + L-phenylalanine + L-tyrosine  (cytoplasm)

8356. r_KLMA_10741_subunit_degradation
   429 ATP + 429 H2O + KLMA 10741 subunit → 429 H+ + 429 ADP + 429 phosphate + 22 L-glycine + 21 L-serine + 17 L-glutamate + 13 L-glutamine + 20 L-aspartate + 7 L-alanine + 20 L-asparagine + 10 L-arginine + 15 L-threonine + 8 L-cysteine + 3 L-tryptophan + 6 L-methionine + 37 L-leucine + 23 L-valine + 24 L-isoleucine + 26 L-lysine + 13 L-proline + 15 L-histidine + 17 L-phenylalanine + 14 L-tyrosine  (cytoplasm)

8357. r_KLMA_10762_SP_degradation
   27 ATP + 27 H2O + KLMA 10762 sp → 27 H+ + 27 ADP + 27 phosphate + 3 L-glutamine + L-aspartate + L-arginine + L-threonine + 2 L-tryptophan + L-methionine + 3 L-leucine + 2 L-valine + 3 L-lysine + 2 L-proline + L-phenylalanine + L-tyrosine  (cytoplasm)

8358. r_KLMA_10772_subunit_degradation
   2506 ATP + 2506 H2O + KLMA 10772 subunit → 2506 H+ + 2506 ADP + 2506 phosphate + 78 L-glycine + 162 L-serine + 128 L-glutamate + 91 L-glutamine + 117 L-aspartate + 110 L-alanine + 121 L-asparagine + 74 L-arginine + 108 L-threonine + 19 L-cysteine + 18 L-tryptophan + 42 L-methionine + 251 L-leucine + 126 L-valine + 113 L-isoleucine + 140 L-lysine + 80 L-proline + 43 L-histidine + 62 L-phenylalanine + 46 L-tyrosine  (cytoplasm)

8359. r_KLMA_10782_SP_degradation
   27 ATP + 27 H2O + KLMA 10782 sp → 27 H+ + 27 ADP + 27 phosphate + 3 L-glycine + L-serine + 2 L-aspartate + L-alanine + 2 L-threonine + L-tryptophan + L-methionine + L-leucine + L-valine + 4 L-proline + 3 L-phenylalanine + L-tyrosine  (cytoplasm)

8360. r_KLMA_10788_SP_degradation
   27 ATP + 27 H2O + KLMA 10788 sp → 27 H+ + 27 ADP + 27 phosphate + L-glycine + L-serine + 2 L-glutamine + L-aspartate + L-arginine + L-cysteine + L-tryptophan + L-methionine + L-leucine + 3 L-valine + 2 L-isoleucine + 2 L-lysine + L-histidine + L-phenylalanine + 2 L-tyrosine  (cytoplasm)

8361. r_KLMA_10794_subunit_degradation
   1079 ATP + 1079 H2O + KLMA 10794 subunit → 1079 H+ + 1079 ADP + 1079 phosphate + 26 L-glycine + 87 L-serine + 58 L-glutamate + 36 L-glutamine + 62 L-aspartate + 35 L-alanine + 50 L-asparagine + 37 L-arginine + 36 L-threonine + 8 L-cysteine + 3 L-tryptophan + 19 L-methionine + 100 L-leucine + 49 L-valine + 49 L-isoleucine + 68 L-lysine + 30 L-proline + 21 L-histidine + 34 L-phenylalanine + 23 L-tyrosine  (cytoplasm)

8362. r_KLMA_10797_subunit_degradation
   616 ATP + 616 H2O + KLMA 10797 subunit → 616 H+ + 616 ADP + 616 phosphate + 32 L-glycine + 40 L-serine + 23 L-glutamate + 28 L-glutamine + 28 L-aspartate + 21 L-alanine + 23 L-asparagine + 24 L-arginine + 25 L-threonine + 5 L-cysteine + 3 L-tryptophan + 10 L-methionine + 47 L-leucine + 35 L-valine + 33 L-isoleucine + 35 L-lysine + 13 L-proline + 7 L-histidine + 28 L-phenylalanine + 15 L-tyrosine  (cytoplasm)

8363. r_KLMA_10804_subunit_degradation
   406 ATP + 406 H2O + KLMA 10804 subunit → 406 H+ + 406 ADP + 406 phosphate + 23 L-glycine + 26 L-serine + 12 L-glutamate + 18 L-glutamine + 17 L-aspartate + 25 L-alanine + 9 L-asparagine + 12 L-arginine + 14 L-threonine + 6 L-cysteine + L-tryptophan + 9 L-methionine + 25 L-leucine + 33 L-valine + 19 L-isoleucine + 19 L-lysine + 13 L-proline + 9 L-histidine + 11 L-phenylalanine + 13 L-tyrosine  (cytoplasm)

8364. r_KLMA_10807_subunit_degradation
   949 ATP + 949 H2O + KLMA 10807 subunit → 949 H+ + 949 ADP + 949 phosphate + 34 L-glycine + 55 L-serine + 47 L-glutamate + 30 L-glutamine + 38 L-aspartate + 37 L-alanine + 43 L-asparagine + 34 L-arginine + 44 L-threonine + 10 L-cysteine + 6 L-tryptophan + 13 L-methionine + 67 L-leucine + 39 L-valine + 50 L-isoleucine + 60 L-lysine + 37 L-proline + 16 L-histidine + 49 L-phenylalanine + 22 L-tyrosine  (cytoplasm)

8365. r_KLMA_10811_SP_degradation
   27 ATP + 27 H2O + KLMA 10811 sp → 27 H+ + 27 ADP + 27 phosphate + 2 L-glycine + L-serine + 4 L-glutamate + L-glutamine + 3 L-asparagine + 2 L-threonine + L-methionine + 2 L-isoleucine + L-lysine + L-histidine + 2 L-phenylalanine + L-tyrosine  (cytoplasm)

8366. r_KLMA_10831_SP_degradation
   27 ATP + 27 H2O + KLMA 10831 sp → 27 H+ + 27 ADP + 27 phosphate + 4 L-serine + 2 L-glutamate + L-aspartate + 2 L-alanine + 2 L-asparagine + L-arginine + L-threonine + L-methionine + L-leucine + 3 L-isoleucine + L-lysine + 2 L-histidine  (cytoplasm)

8367. r_KLMA_10834_SP_degradation
   35 ATP + 35 H2O + KLMA 10834 sp → 35 H+ + 35 ADP + 35 phosphate + 2 L-glycine + 2 L-serine + L-glutamate + L-glutamine + 2 L-alanine + L-threonine + L-cysteine + 2 L-methionine + 6 L-leucine + 3 L-valine + L-isoleucine + 3 L-lysine + L-phenylalanine + L-tyrosine  (cytoplasm)

8368. r_KLMA_20005_subunit_degradation
   543 ATP + 543 H2O + KLMA 20005 subunit → 543 H+ + 543 ADP + 543 phosphate + 30 L-glycine + 20 L-serine + 29 L-glutamate + 13 L-glutamine + 18 L-aspartate + 40 L-alanine + 25 L-asparagine + 14 L-arginine + 27 L-threonine + 5 L-cysteine + 10 L-methionine + 38 L-leucine + 25 L-valine + 33 L-isoleucine + 30 L-lysine + 20 L-proline + 13 L-histidine + 13 L-phenylalanine + 16 L-tyrosine  (cytoplasm)

8369. r_KLMA_20008_SP_degradation
   26 ATP + 26 H2O + KLMA 20008 sp → 26 H+ + 26 ADP + 26 phosphate + 2 L-serine + L-aspartate + 3 L-alanine + L-arginine + L-threonine + L-cysteine + L-tryptophan + L-methionine + 4 L-leucine + L-lysine + L-histidine + 3 L-phenylalanine  (cytoplasm)

8370. r_KLMA_20043_subunit_degradation
   471 ATP + 471 H2O + KLMA 20043 subunit → 471 H+ + 471 ADP + 471 phosphate + 24 L-glycine + 24 L-serine + 21 L-glutamate + 23 L-glutamine + 20 L-aspartate + 22 L-alanine + 12 L-asparagine + 17 L-arginine + 23 L-threonine + 4 L-cysteine + 2 L-tryptophan + 11 L-methionine + 45 L-leucine + 19 L-valine + 23 L-isoleucine + 24 L-lysine + 20 L-proline + 7 L-histidine + 15 L-phenylalanine + 8 L-tyrosine  (cytoplasm)

8371. r_KLMA_20057_subunit_degradation
   399 ATP + 399 H2O + KLMA 20057 subunit → 399 H+ + 399 ADP + 399 phosphate + 13 L-glycine + 21 L-serine + 11 L-glutamate + 7 L-glutamine + 25 L-aspartate + 18 L-alanine + 16 L-asparagine + 6 L-arginine + 27 L-threonine + 4 L-cysteine + 4 L-tryptophan + 6 L-methionine + 29 L-leucine + 21 L-valine + 15 L-isoleucine + 34 L-lysine + 13 L-proline + 7 L-histidine + 14 L-phenylalanine + 17 L-tyrosine  (cytoplasm)

8372. r_KLMA_20062_subunit_degradation
   379 ATP + 379 H2O + KLMA 20062 subunit → 379 H+ + 379 ADP + 379 phosphate + 18 L-glycine + 12 L-serine + 18 L-glutamate + 13 L-glutamine + 24 L-aspartate + 13 L-alanine + 13 L-asparagine + 13 L-arginine + 18 L-threonine + 5 L-cysteine + 7 L-tryptophan + 7 L-methionine + 22 L-leucine + 19 L-valine + 22 L-isoleucine + 20 L-lysine + 19 L-proline + 8 L-histidine + 12 L-phenylalanine + 10 L-tyrosine  (cytoplasm)

8373. r_KLMA_20085_SP_degradation
   27 ATP + 27 H2O + KLMA 20085 sp → 27 H+ + 27 ADP + 27 phosphate + 2 L-glycine + 4 L-serine + 3 L-alanine + L-asparagine + L-arginine + L-threonine + L-tryptophan + L-methionine + L-valine + L-isoleucine + 2 L-lysine + L-histidine + 2 L-tyrosine  (cytoplasm)

8374. r_KLMA_20093_SP_degradation
   20 ATP + 20 H2O + KLMA 20093 sp → 20 H+ + 20 ADP + 20 phosphate + L-serine + L-glutamine + 3 L-alanine + L-asparagine + 2 L-threonine + L-methionine + 2 L-leucine + 2 L-valine + L-isoleucine + L-lysine + L-phenylalanine  (cytoplasm)

8375. r_KLMA_20105_subunit_degradation
   622 ATP + 622 H2O + KLMA 20105 subunit → 622 H+ + 622 ADP + 622 phosphate + 40 L-glycine + 33 L-serine + 36 L-glutamate + 17 L-glutamine + 20 L-aspartate + 37 L-alanine + 17 L-asparagine + 21 L-arginine + 21 L-threonine + L-cysteine + 6 L-tryptophan + 5 L-methionine + 62 L-leucine + 32 L-valine + 20 L-isoleucine + 40 L-lysine + 22 L-proline + 13 L-histidine + 18 L-phenylalanine + 19 L-tyrosine  (cytoplasm)

8376. r_KLMA_20114_SP_degradation
   28 ATP + 28 H2O + KLMA 20114 sp → 28 H+ + 28 ADP + 28 phosphate + 3 L-serine + L-glutamine + L-alanine + L-arginine + L-threonine + L-cysteine + L-methionine + 4 L-leucine + 5 L-valine + L-isoleucine + L-lysine + L-histidine + L-tyrosine  (cytoplasm)

8377. r_KLMA_20151_SP_degradation
   27 ATP + 27 H2O + KLMA 20151 sp → 27 H+ + 27 ADP + 27 phosphate + 5 L-serine + 2 L-glutamate + 2 L-aspartate + 2 L-asparagine + L-arginine + 2 L-threonine + L-cysteine + L-methionine + 3 L-leucine + 2 L-histidine  (cytoplasm)

8378. r_KLMA_20158_subunit_degradation
   492 ATP + 492 H2O + KLMA 20158 subunit → 492 H+ + 492 ADP + 492 phosphate + 43 L-glycine + 28 L-serine + 22 L-glutamate + 12 L-glutamine + 16 L-aspartate + 34 L-alanine + 11 L-asparagine + 11 L-arginine + 18 L-threonine + 6 L-cysteine + 4 L-tryptophan + 7 L-methionine + 32 L-leucine + 37 L-valine + 22 L-isoleucine + 27 L-lysine + 17 L-proline + 7 L-histidine + 12 L-phenylalanine + 14 L-tyrosine  (cytoplasm)

8379. r_KLMA_20172_subunit_degradation
   536 ATP + 536 H2O + KLMA 20172 subunit → 536 H+ + 536 ADP + 536 phosphate + 39 L-glycine + 25 L-serine + 27 L-glutamate + 15 L-glutamine + 21 L-aspartate + 44 L-alanine + 14 L-asparagine + 21 L-arginine + 21 L-threonine + 7 L-cysteine + 3 L-tryptophan + 18 L-methionine + 33 L-leucine + 25 L-valine + 17 L-isoleucine + 25 L-lysine + 13 L-proline + 8 L-histidine + 17 L-phenylalanine + 21 L-tyrosine  (cytoplasm)

8380. r_KLMA_20221_SP_degradation
   27 ATP + 27 H2O + KLMA 20221 sp → 27 H+ + 27 ADP + 27 phosphate + 2 L-glycine + L-serine + L-glutamate + L-glutamine + 2 L-aspartate + 3 L-asparagine + L-arginine + 2 L-methionine + 4 L-leucine + L-isoleucine + L-lysine + L-histidine + L-phenylalanine  (cytoplasm)

8381. r_KLMA_20243_subunit_degradation
   195 ATP + 195 H2O + KLMA 20243 subunit → 195 H+ + 195 ADP + 195 phosphate + 13 L-glycine + 20 L-serine + 7 L-glutamate + 6 L-glutamine + 6 L-aspartate + 10 L-alanine + 2 L-asparagine + 8 L-arginine + 6 L-threonine + 2 L-cysteine + L-tryptophan + 7 L-methionine + 13 L-leucine + 12 L-valine + 5 L-isoleucine + 10 L-lysine + 8 L-proline + 4 L-histidine + 8 L-phenylalanine + 3 L-tyrosine  (cytoplasm)

8382. r_KLMA_20244_subunit_degradation
   486 ATP + 486 H2O + KLMA 20244 subunit → 486 H+ + 486 ADP + 486 phosphate + 39 L-glycine + 25 L-serine + 8 L-glutamate + 12 L-glutamine + 13 L-aspartate + 34 L-alanine + 10 L-asparagine + 15 L-arginine + 19 L-threonine + 11 L-cysteine + 12 L-tryptophan + 15 L-methionine + 48 L-leucine + 21 L-valine + 20 L-isoleucine + 20 L-lysine + 17 L-proline + 2 L-histidine + 19 L-phenylalanine + 15 L-tyrosine  (cytoplasm)

8383. r_KLMA_20263_subunit_degradation
   955 ATP + 955 H2O + KLMA 20263 subunit → 955 H+ + 955 ADP + 955 phosphate + 52 L-glycine + 45 L-serine + 36 L-glutamate + 34 L-glutamine + 48 L-aspartate + 40 L-alanine + 31 L-asparagine + 30 L-arginine + 57 L-threonine + 7 L-cysteine + 8 L-tryptophan + 18 L-methionine + 80 L-leucine + 37 L-valine + 48 L-isoleucine + 54 L-lysine + 26 L-proline + 19 L-histidine + 37 L-phenylalanine + 29 L-tyrosine  (cytoplasm)

8384. r_KLMA_20272_SP_degradation
   27 ATP + 27 H2O + KLMA 20272 sp → 27 H+ + 27 ADP + 27 phosphate + 3 L-serine + 2 L-alanine + L-asparagine + L-cysteine + L-tryptophan + L-methionine + 4 L-leucine + 2 L-valine + 2 L-isoleucine + L-lysine + 3 L-phenylalanine  (cytoplasm)

8385. r_KLMA_20278_subunit_degradation
   457 ATP + 457 H2O + KLMA 20278 subunit → 457 H+ + 457 ADP + 457 phosphate + 22 L-glycine + 25 L-serine + 28 L-glutamate + 13 L-glutamine + 19 L-aspartate + 38 L-alanine + 11 L-asparagine + 17 L-arginine + 21 L-threonine + L-cysteine + L-tryptophan + 12 L-methionine + 25 L-leucine + 31 L-valine + 22 L-isoleucine + 18 L-lysine + 16 L-proline + 2 L-histidine + 18 L-phenylalanine + 13 L-tyrosine  (cytoplasm)

8386. r_KLMA_20284_SP_degradation
   27 ATP + 27 H2O + KLMA 20284 sp → 27 H+ + 27 ADP + 27 phosphate + L-glycine + 3 L-serine + L-glutamine + L-alanine + L-asparagine + 2 L-threonine + L-tryptophan + L-methionine + L-leucine + 4 L-valine + L-histidine + L-phenylalanine + 3 L-tyrosine  (cytoplasm)

8387. r_KLMA_20319_SP_degradation
   27 ATP + 27 H2O + KLMA 20319 sp → 27 H+ + 27 ADP + 27 phosphate + L-glycine + 4 L-serine + L-glutamate + L-glutamine + 3 L-aspartate + L-arginine + L-methionine + L-valine + 2 L-isoleucine + 4 L-lysine + L-histidine + L-phenylalanine  (cytoplasm)

8388. r_KLMA_20351_subunit_degradation
   695 ATP + 695 H2O + KLMA 20351 subunit → 695 H+ + 695 ADP + 695 phosphate + 25 L-glycine + 34 L-serine + 34 L-glutamate + 15 L-glutamine + 32 L-aspartate + 29 L-alanine + 25 L-asparagine + 27 L-arginine + 24 L-threonine + 5 L-cysteine + 4 L-tryptophan + 11 L-methionine + 61 L-leucine + 27 L-valine + 30 L-isoleucine + 46 L-lysine + 34 L-proline + 20 L-histidine + 22 L-phenylalanine + 31 L-tyrosine  (cytoplasm)

8389. r_KLMA_20366_SP_degradation
   27 ATP + 27 H2O + KLMA 20366 sp → 27 H+ + 27 ADP + 27 phosphate + L-glycine + 2 L-serine + 4 L-glutamate + L-glutamine + L-aspartate + L-arginine + L-threonine + 2 L-methionine + 3 L-leucine + 2 L-valine + L-isoleucine + L-histidine + L-phenylalanine  (cytoplasm)

8390. r_KLMA_20402_SP_degradation
   27 ATP + 27 H2O + KLMA 20402 sp → 27 H+ + 27 ADP + 27 phosphate + 3 L-serine + 2 L-glutamate + L-glutamine + 4 L-aspartate + L-alanine + L-asparagine + L-arginine + L-methionine + 3 L-leucine + 2 L-valine + L-histidine + L-tyrosine  (cytoplasm)

8391. r_KLMA_20405_SP_degradation
   27 ATP + 27 H2O + KLMA 20405 sp → 27 H+ + 27 ADP + 27 phosphate + 2 L-serine + L-aspartate + L-alanine + L-methionine + 5 L-leucine + 2 L-valine + 4 L-isoleucine + L-lysine + L-proline + L-phenylalanine + 2 L-tyrosine  (cytoplasm)

8392. r_KLMA_20408_subunit_degradation
   1420 ATP + 1420 H2O + KLMA 20408 subunit → 1420 H+ + 1420 ADP + 1420 phosphate + 46 L-glycine + 59 L-serine + 122 L-glutamate + 42 L-glutamine + 73 L-aspartate + 60 L-alanine + 68 L-asparagine + 62 L-arginine + 50 L-threonine + 9 L-cysteine + 13 L-tryptophan + 17 L-methionine + 110 L-leucine + 51 L-valine + 59 L-isoleucine + 115 L-lysine + 40 L-proline + 19 L-histidine + 46 L-phenylalanine + 33 L-tyrosine  (cytoplasm)

8393. r_KLMA_20423_SP_degradation
   27 ATP + 27 H2O + KLMA 20423 sp → 27 H+ + 27 ADP + 27 phosphate + 3 L-serine + L-glutamate + L-asparagine + 2 L-arginine + 4 L-threonine + L-tryptophan + L-methionine + 4 L-leucine + L-isoleucine + 2 L-histidine + L-tyrosine  (cytoplasm)

8394. r_KLMA_20424_SP_degradation
   27 ATP + 27 H2O + KLMA 20424 sp → 27 H+ + 27 ADP + 27 phosphate + L-glycine + L-serine + 2 L-glutamate + L-aspartate + 2 L-alanine + L-arginine + L-methionine + 3 L-leucine + 2 L-valine + L-isoleucine + L-lysine + 2 L-proline + 2 L-phenylalanine + L-tyrosine  (cytoplasm)

8395. r_KLMA_20466_subunit_degradation
   825 ATP + 825 H2O + KLMA 20466 subunit → 825 H+ + 825 ADP + 825 phosphate + 59 L-glycine + 32 L-serine + 42 L-glutamate + 23 L-glutamine + 38 L-aspartate + 64 L-alanine + 21 L-asparagine + 38 L-arginine + 46 L-threonine + 12 L-cysteine + 7 L-tryptophan + 16 L-methionine + 48 L-leucine + 38 L-valine + 30 L-isoleucine + 30 L-lysine + 25 L-proline + 25 L-histidine + 22 L-phenylalanine + 20 L-tyrosine  (cytoplasm)

8396. r_KLMA_20468_SP_degradation
   27 ATP + 27 H2O + KLMA 20468 sp → 27 H+ + 27 ADP + 27 phosphate + 2 L-glycine + L-serine + 4 L-alanine + L-asparagine + L-arginine + L-threonine + L-methionine + L-leucine + L-valine + 2 L-isoleucine + 2 L-lysine + L-proline + 3 L-phenylalanine  (cytoplasm)

8397. r_KLMA_20471_SP_degradation
   29 ATP + 29 H2O + KLMA 20471 sp → 29 H+ + 29 ADP + 29 phosphate + 2 L-serine + 4 L-alanine + L-asparagine + L-arginine + L-threonine + L-tryptophan + 4 L-methionine + 5 L-leucine + L-valine + L-isoleucine + L-lysine + L-tyrosine  (cytoplasm)

8398. r_KLMA_20484_subunit_degradation
   639 ATP + 639 H2O + KLMA 20484 subunit → 639 H+ + 639 ADP + 639 phosphate + 37 L-glycine + 32 L-serine + 37 L-glutamate + 9 L-glutamine + 25 L-aspartate + 45 L-alanine + 17 L-asparagine + 32 L-arginine + 29 L-threonine + 5 L-cysteine + 3 L-tryptophan + 16 L-methionine + 46 L-leucine + 28 L-valine + 35 L-isoleucine + 30 L-lysine + 20 L-proline + 16 L-histidine + 10 L-phenylalanine + 21 L-tyrosine  (cytoplasm)

8399. r_KLMA_20485_SP_degradation
   27 ATP + 27 H2O + KLMA 20485 sp → 27 H+ + 27 ADP + 27 phosphate + 2 L-glycine + 4 L-serine + 2 L-aspartate + 4 L-alanine + 2 L-threonine + 2 L-methionine + L-leucine + L-valine + L-isoleucine + L-histidine + L-phenylalanine  (cytoplasm)

8400. r_KLMA_20490_SP_degradation
   27 ATP + 27 H2O + KLMA 20490 sp → 27 H+ + 27 ADP + 27 phosphate + L-glycine + 4 L-serine + 2 L-glutamate + 2 L-aspartate + L-alanine + 4 L-asparagine + L-threonine + L-methionine + L-leucine + L-valine + 2 L-isoleucine + L-proline  (cytoplasm)

8401. r_KLMA_20551_SP_degradation
   27 ATP + 27 H2O + KLMA 20551 sp → 27 H+ + 27 ADP + 27 phosphate + 2 L-glycine + 3 L-serine + 2 L-glutamate + 2 L-glutamine + L-threonine + L-methionine + 5 L-leucine + 2 L-valine + L-lysine + 2 L-phenylalanine  (cytoplasm)

8402. r_KLMA_20559_subunit_degradation
   577 ATP + 577 H2O + KLMA 20559 subunit → 577 H+ + 577 ADP + 577 phosphate + 25 L-glycine + 29 L-serine + 29 L-glutamate + 23 L-glutamine + 29 L-aspartate + 28 L-alanine + 24 L-asparagine + 25 L-arginine + 25 L-threonine + 7 L-cysteine + 4 L-tryptophan + 11 L-methionine + 41 L-leucine + 26 L-valine + 32 L-isoleucine + 34 L-lysine + 18 L-proline + 7 L-histidine + 10 L-phenylalanine + 18 L-tyrosine  (cytoplasm)

8403. r_KLMA_20568_subunit_degradation
   413 ATP + 413 H2O + KLMA 20568 subunit → 413 H+ + 413 ADP + 413 phosphate + 35 L-glycine + 17 L-serine + 19 L-glutamate + 15 L-glutamine + 10 L-aspartate + 35 L-alanine + 7 L-asparagine + 11 L-arginine + 27 L-threonine + L-cysteine + 7 L-methionine + 23 L-leucine + 20 L-valine + 29 L-isoleucine + 20 L-lysine + 19 L-proline + 5 L-histidine + 13 L-phenylalanine + 6 L-tyrosine  (cytoplasm)

8404. r_KLMA_20575_subunit_degradation
   478 ATP + 478 H2O + KLMA 20575 subunit → 478 H+ + 478 ADP + 478 phosphate + 28 L-glycine + 31 L-serine + 21 L-glutamate + 11 L-glutamine + 15 L-aspartate + 31 L-alanine + 18 L-asparagine + 14 L-arginine + 27 L-threonine + 3 L-cysteine + L-tryptophan + 5 L-methionine + 35 L-leucine + 34 L-valine + 23 L-isoleucine + 24 L-lysine + 19 L-proline + 7 L-histidine + 13 L-phenylalanine + 9 L-tyrosine  (cytoplasm)

8405. r_KLMA_20600_SP_degradation
   31 ATP + 31 H2O + KLMA 20600 sp → 31 H+ + 31 ADP + 31 phosphate + L-glycine + 2 L-serine + 4 L-alanine + L-asparagine + L-arginine + 3 L-cysteine + L-tryptophan + L-methionine + 4 L-leucine + 3 L-isoleucine + L-proline + 2 L-phenylalanine  (cytoplasm)

8406. r_KLMA_20608_subunit_degradation
   366 ATP + 366 H2O + KLMA 20608 subunit → 366 H+ + 366 ADP + 366 phosphate + 13 L-glycine + 15 L-serine + 20 L-glutamate + 13 L-glutamine + 11 L-aspartate + 23 L-alanine + 14 L-asparagine + 14 L-arginine + 15 L-threonine + 2 L-cysteine + 4 L-tryptophan + 9 L-methionine + 32 L-leucine + 17 L-valine + 16 L-isoleucine + 18 L-lysine + 16 L-proline + 14 L-histidine + 8 L-phenylalanine + 9 L-tyrosine  (cytoplasm)

8407. r_KLMA_20612_SP_degradation
   27 ATP + 27 H2O + KLMA 20612 sp → 27 H+ + 27 ADP + 27 phosphate + L-glutamine + L-arginine + L-threonine + 2 L-tryptophan + L-methionine + 3 L-leucine + L-valine + 7 L-isoleucine + 3 L-lysine + L-phenylalanine  (cytoplasm)

8408. r_KLMA_20626_SP_degradation
   27 ATP + 27 H2O + KLMA 20626 sp → 27 H+ + 27 ADP + 27 phosphate + 3 L-glycine + L-serine + 3 L-alanine + L-arginine + L-threonine + L-methionine + L-leucine + 7 L-valine + 2 L-isoleucine + L-proline  (cytoplasm)

8409. r_KLMA_20644_SP_degradation
   27 ATP + 27 H2O + KLMA 20644 sp → 27 H+ + 27 ADP + 27 phosphate + 2 L-glycine + 2 L-serine + L-glutamate + L-glutamine + L-aspartate + L-asparagine + 3 L-arginine + L-threonine + L-methionine + 3 L-leucine + L-valine + 2 L-lysine + L-phenylalanine + L-tyrosine  (cytoplasm)

8410. r_KLMA_20657_SP_degradation
   27 ATP + 27 H2O + KLMA 20657 sp → 27 H+ + 27 ADP + 27 phosphate + 2 L-serine + 3 L-glutamate + L-glutamine + 2 L-aspartate + L-alanine + 2 L-threonine + L-cysteine + L-methionine + L-leucine + L-valine + L-isoleucine + 4 L-lysine + L-proline  (cytoplasm)

8411. r_KLMA_20673_subunit_degradation
   651 ATP + 651 H2O + KLMA 20673 subunit → 651 H+ + 651 ADP + 651 phosphate + 38 L-glycine + 44 L-serine + 32 L-glutamate + 21 L-glutamine + 24 L-aspartate + 47 L-alanine + 25 L-asparagine + 9 L-arginine + 23 L-threonine + 6 L-cysteine + 6 L-tryptophan + 7 L-methionine + 37 L-leucine + 35 L-valine + 36 L-isoleucine + 33 L-lysine + 25 L-proline + 7 L-histidine + 28 L-phenylalanine + 19 L-tyrosine  (cytoplasm)

8412. r_KLMA_20681_subunit_degradation
   816 ATP + 816 H2O + KLMA 20681 subunit → 816 H+ + 816 ADP + 816 phosphate + 49 L-glycine + 62 L-serine + 20 L-glutamate + 17 L-glutamine + 28 L-aspartate + 40 L-alanine + 26 L-asparagine + 25 L-arginine + 40 L-threonine + 13 L-cysteine + 3 L-tryptophan + 7 L-methionine + 76 L-leucine + 39 L-valine + 55 L-isoleucine + 19 L-lysine + 43 L-proline + 10 L-histidine + 43 L-phenylalanine + 14 L-tyrosine  (cytoplasm)

8413. r_KLMA_20687_SP_degradation
   27 ATP + 27 H2O + KLMA 20687 sp → 27 H+ + 27 ADP + 27 phosphate + L-glycine + L-serine + 2 L-alanine + L-asparagine + L-arginine + L-tryptophan + L-methionine + 5 L-leucine + L-valine + L-isoleucine + L-lysine + L-histidine + 4 L-phenylalanine  (cytoplasm)

8414. r_KLMA_20691_SP_degradation
   27 ATP + 27 H2O + KLMA 20691 sp → 27 H+ + 27 ADP + 27 phosphate + 2 L-glycine + 4 L-serine + 3 L-alanine + L-arginine + L-tryptophan + 2 L-methionine + L-leucine + 3 L-valine + L-lysine + 2 L-phenylalanine + L-tyrosine  (cytoplasm)

8415. r_KLMA_20731_SP_degradation
   27 ATP + 27 H2O + KLMA 20731 sp → 27 H+ + 27 ADP + 27 phosphate + 3 L-glycine + L-serine + L-glutamate + 4 L-glutamine + 2 L-aspartate + L-methionine + L-leucine + L-isoleucine + L-lysine + 3 L-proline + 2 L-phenylalanine + L-tyrosine  (cytoplasm)

8416. r_KLMA_20766_SP_degradation
   27 ATP + 27 H2O + KLMA 20766 sp → 27 H+ + 27 ADP + 27 phosphate + 4 L-glycine + 2 L-serine + L-aspartate + 2 L-asparagine + 6 L-threonine + L-methionine + L-leucine + L-valine + L-isoleucine + L-proline + L-phenylalanine  (cytoplasm)